Glycolysis / Gluconeogenesis in Citrobacter koseri (strain ATCC BAA-895 / CDC 4225-83 / SGSC4696)
Subsystem of Path2Models BMID000000141505, a genome-scale metabolic model of Citrobacter koseri (strain ATCC BAA-895 / CDC 4225-83 / SGSC4696). It holds 47 reactions and 89 genes.
The model assigns no subsystems; reactions are grouped by the KEGG pathway of their KEGG reaction, so a group may be only a fragment of its pathway. Arrows are two-way because the pipeline did not curate directions.

1. D-fructose-1,6-bisphosphate D-glyceraldehyde-3-phosphate-lyase (glycerone-phosphate-forming) (MNXR2184_i), EC 4.1.2.13
   D-fructofuranose 1,6-bisphosphate(4-) <-> D-glyceraldehyde 3-phosphate + glycerone phosphate  (intracellular)
   Genes: fbaB [CKO_00687] or CKO_RS16230 [CKO_03797] or fbaA [CKO_04295] or MetaCyc_GJ8L_687_MONOMER or MetaCyc_GJ8L_4280_MONOMER

2. D-glyceraldehyde-3-phosphate:NAD+ oxidoreductase (phosphorylating) (MNXR2549_i), EC 1.2.1.12, 1.2.1.13, 1.2.1.59
   H(+) + NADH(2-) + 3-phosphonato-D-glyceroyl phosphate(4-) <-> D-glyceraldehyde 3-phosphate + NAD(+) + phosphate  (intracellular)
   Genes: gap [CKO_00435] or gap [CKO_01450] or gapA [CKO_01800] or MetaCyc_GJ8L_4283_MONOMER

3. D-glyceraldehyde-3-phosphate aldose-ketose-isomerase (MNXR5115_i), EC 5.3.1.1
   glycerone phosphate <-> D-glyceraldehyde 3-phosphate  (intracellular)
   Genes: tpiA [CKO_03079] or MetaCyc_GJ8L_3072_MONOMER

4. D-glyceraldehyde-3-phosphate:NADP+ oxidoreductase (phosphorylating) (MNXR2550_i), EC 1.2.1.13, 1.2.1.59
   H(+) + 3-phosphonato-D-glyceroyl phosphate(4-) + NADPH <-> NADP(+) + D-glyceraldehyde 3-phosphate + phosphate  (intracellular)
   Genes: gap [CKO_00435] or gap [CKO_01450] or gapA [CKO_01800]

5. Ethanol:NADP+ oxidoreductase (MNXR649_i), EC 1.1.1.1, 1.1.1.184, 1.1.1.191, 1.1.1.2, 1.1.1.21, 1.1.1.215, 1.1.1.263, 1.1.1.265, 1.1.1.283, 1.1.1.71, 1.1.1.72, 1.1.1.79, 1.1.1.91
   H(+) + NADPH + acetaldehyde <-> ethanol + NADP(+)  (intracellular)
   Genes: eutG [CKO_00342] or adhE [CKO_01318] or CKO_RS06225 [CKO_01455] or fucO [CKO_03104] or yiaY [CKO_05045]

6. ethanol:NAD+ oxidoreductase (MNXR648_i), EC 1.1.1.1, 1.1.1.6, 1.1.1.71, 1.1.1.78
   H(+) + NADH(2-) + acetaldehyde <-> ethanol + NAD(+)  (intracellular)
   Genes: adhE [CKO_01318] or CKO_RS06225 [CKO_01455] or fucO [CKO_03104] or yiaY [CKO_05045] or eutG [CKO_00342] or MetaCyc_GJ8L_1315_MONOMER or MetaCyc_GJ8L_5027_MONOMER

7. ethanol:cytochrome c oxidoreductase (MNXR59803_i), EC 1.1.2.8
   2 H(+) + 2 ferrocytochrome c + acetaldehyde <-> 2 ferricytochrome c + ethanol  (intracellular)
   Genes: eutG [CKO_00342] or adhE [CKO_01318] or CKO_RS06225 [CKO_01455] or fucO [CKO_03104] or yiaY [CKO_05045]

8. ethanol:cytochrome c oxidoreductase (MNXR61040_i), EC 1.1.2.7
   2 H(+) + 2 a reduced cytochrome cL + acetaldehyde <-> ethanol + 2 Cytochrome cL  (intracellular)
   Genes: eutG [CKO_00342] or adhE [CKO_01318] or CKO_RS06225 [CKO_01455] or fucO [CKO_03104] or yiaY [CKO_05045]

9. (S)-Lactate:NAD+ oxidoreductase (MNXR3215_i), EC 1.1.1.27
   H(+) + NADH(2-) + pyruvate <-> (S)-lactate + NAD(+)  (intracellular)
   Genes: CKO_RS06625 [CKO_01547] or CKO_RS16455 [CKO_03848] or lldD [CKO_05061] or MetaCyc_GJ8L_5043_MONOMER

10. enzyme N6-(dihydrolipoyl)lysine:NAD+ oxidoreductase (MNXR60456_i), EC 1.8.1.4
   H(+) + NADH(2-) + Enzyme N6-(lipoyl)lysine <-> dihydrolipoylprotein + NAD(+)  (intracellular)
   Genes: lpdA [CKO_03256] or lpdA [CKO_03852] or odhB [CKO_02433] or sucA [CKO_02434] or odhB [CKO_03853] or CKO_RS16485 [CKO_03854] or aceF [CKO_03258] or aceE [CKO_03259]

11. acetyl-CoA:enzyme N6-(dihydrolipoyl)lysine S-acetyltransferase (MNXR15075_i), EC 2.3.1.12
   dihydrolipoylprotein + acetyl-CoA(4-) <-> CoA + [Dihydrolipoyllysine-residue acetyltransferase] S-acetyldihydrolipoyllysine  (intracellular)
   Genes: aceF [CKO_03258] or lpdA [CKO_03256] or aceE [CKO_03259] or lpdA [CKO_03852]

12. R03270 (MNXR59470_i), EC 1.2.4.1
   H(+) + [Dihydrolipoyllysine-residue acetyltransferase] S-acetyldihydrolipoyllysine + Thiamine diphosphate <-> 2-Hydroxyethyl-ThPP + Enzyme N6-(lipoyl)lysine  (intracellular)
   Genes: aceE [CKO_03259] or lpdA [CKO_03256] or aceF [CKO_03258] or lpdA [CKO_03852]

13. pyruvate:thiamin diphosphate acetaldehydetransferase (decarboxylating) (MNXR59103_i), EC 1.2.4.1, 2.2.1.6, 4.1.1.1
   H(+) + H(+) + pyruvate + Thiamine diphosphate <-> CO(2) + 2-Hydroxyethyl-ThPP  (intracellular)
   Genes: aceE [CKO_03259] or ilvN [CKO_00011] or ilvB [CKO_00013] or ilvG [CKO_00107] or ilvM [CKO_00108] or ilvN [CKO_03300] or ilvI [CKO_03301] or lpdA [CKO_03256] or aceF [CKO_03258] or lpdA [CKO_03852] or MetaCyc_GJ8L_2206_MONOMER or MetaCyc_GJ8L_3252_MONOMER

14. ATP:oxaloacetate carboxy-lyase (transphosphorylating;phosphoenolpyruvate-forming) (MNXR4383_i), EC 4.1.1.49
   CO(2) + ADP + phosphoenolpyruvate <-> ATP + oxaloacetate  (intracellular)
   Genes: pckA [CKO_04825] or ppc [CKO_03038] or MetaCyc_GJ8L_3031_MONOMER or MetaCyc_GJ8L_4807_MONOMER

15. GTP:oxaloacetate carboxy-lyase (adding GTP;phosphoenolpyruvate-forming) (MNXR55831_i), EC 4.1.1.32
   H(+) + oxaloacetate + GTP <-> CO(2) + GDP(2-) + phosphoenolpyruvate  (intracellular)
   Genes: ppc [CKO_03038] or pckA [CKO_04825] or MetaCyc_GJ8L_3031_MONOMER or MetaCyc_GJ8L_4807_MONOMER

16. pyruvate:ferredoxin 2-oxidoreductase (CoA-acetylating) (MNXR56605_i), EC 1.2.7.-, 1.2.7.1
   H(+) + CO(2) + reduced ferredoxin + acetyl-CoA(4-) <-> CoA + oxidized ferredoxin + pyruvate  (intracellular)
   Genes: pflB [CKO_02168] or CKO_RS09675 [CKO_02287] or CKO_RS13005 [CKO_03043] or lpdA [CKO_03256] or aceF [CKO_03258] or aceE [CKO_03259] or lpdA [CKO_03852] or pflB [CKO_04514] or nifJ [CKO_01425]

17. ATP:pyruvate 2-O-phosphotransferase (MNXR4545_i), EC 2.7.1.40
   pyruvate + ATP <-> H(+) + ADP + phosphoenolpyruvate  (intracellular)
   Genes: pyk [CKO_01110] or pykF [CKO_01709] or ndk [CKO_00265] or ppsA [CKO_01725] or MetaCyc_GJ8L_1107_MONOMER or MetaCyc_GJ8L_1706_MONOMER

18. 2-phospho-D-glycerate hydro-lyase (phosphoenolpyruvate-forming) (MNXR1898_i), EC 4.2.1.11
   H2O + phosphoenolpyruvate <-> 2-phospho-D-glycerate  (intracellular)
   Genes: eno [CKO_01535] or eno [CKO_04134] or MetaCyc_GJ8L_4124_MONOMER

19. 2-Phospho-D-glycerate 2,3-phosphomutase (MNXR4195_i), EC 5.4.2.1, 5.4.2.4
   3-phospho-D-glycerate <-> 2-phospho-D-glycerate  (intracellular)
   Genes: gpmA [CKO_02381] or gpmB [CKO_03391] or gpmM [CKO_05070] or MetaCyc_GJ8L_2377_MONOMER or MetaCyc_GJ8L_3384_MONOMER or MetaCyc_GJ8L_5052_MONOMER

20. ITP:oxaloacetate carboxy-lyase (adding ITP; phosphoenolpyruvate-forming) (MNXR57656_i), EC 4.1.1.32, 4.1.1.49
   H(+) + CO(2) + phosphoenolpyruvate + IDP <-> ITP(3-) + oxaloacetate  (intracellular)
   Genes: ppc [CKO_03038] or pckA [CKO_04825]

21. Acetaldehyde:NAD+ oxidoreductase (MNXR657_i), EC 1.17.1.4, 1.2.1.18, 1.2.1.19, 1.2.1.21, 1.2.1.22, 1.2.1.24, 1.2.1.28, 1.2.1.3, 1.2.1.31, 1.2.1.32, 1.2.1.36, 1.2.1.39, 1.2.1.41, 1.2.1.46, 1.2.1.47, 1.2.1.48, 1.2.1.5, 1.2.1.69, 1.2.1.8, 1.5.1.12
   H2O + acetaldehyde + NAD(+) <-> 2 H(+) + NADH(2-) + acetate  (intracellular)
   Genes: MetaCyc_GJ8L_1445_MONOMER

22. Acetate:CoA ligase (AMP-forming) (MNXR453_i), EC 6.2.1.1
   diphosphate(3-) + AMP + acetyl-CoA(4-) <-> CoA + acetate + ATP  (intracellular)
   Genes: acs [CKO_03816] or MetaCyc_GJ8L_3808_MONOMER

23. Acetate:CoA ligase (ADP-forming) (MNXR9724_i), EC 6.2.1.13
   CoA + acetate + ATP <-> acetyl-CoA(4-) + ADP + phosphate  (intracellular)
   Genes: acs [CKO_03816] or MetaCyc_GJ8L_3808_MONOMER

24. ATP:D-fructose-6-phosphate 1-phosphotransferase (MNXR39694_i), EC 2.7.1.11
   H(+) + D-fructofuranose 1,6-bisphosphate(4-) + ADP <-> ATP + beta-D-fructofuranose 6-phosphate(2-)  (intracellular)
   Genes: pfkB [CKO_01748] or pfkA [CKO_03085] or glpX [CKO_03075] or fbp [CKO_03598] or MetaCyc_GJ8L_1745_MONOMER or MetaCyc_GJ8L_3078_MONOMER

25. D-Fructose-1,6-bisphosphate 1-phosphohydrolase (MNXR39683_i), EC 3.1.3.11
   H2O + D-fructofuranose 1,6-bisphosphate(4-) <-> beta-D-fructofuranose 6-phosphate(2-) + phosphate  (intracellular)
   Genes: glpX [CKO_03075] or fbp [CKO_03598] or pfkB [CKO_01748] or pfkA [CKO_03085] or MetaCyc_GJ8L_3068_MONOMER or MetaCyc_GJ8L_3591_MONOMER

26. alpha-D-Glucose 6-phosphate ketol-isomerase (MNXR35757_i), EC 5.3.1.9
   beta-D-fructofuranose 6-phosphate(2-) <-> alpha-D-glucose 6-phosphate(2-)  (intracellular)
   Genes: pgi [CKO_03893] or MetaCyc_GJ8L_3884_MONOMER

27. Protein-N(pai)-phosphohistidine:sugar N(pai)-phosphotransferase (MNXR15133_i), EC 2.7.1.69
   2 H(+) + alpha-D-glucose 6-phosphate(2-) + Protein histidine <-> D-glucopyranose + Protein N(pi)-phospho-L-histidine  (intracellular)
   Genes: crr [CKO_00375] or malX [CKO_01628] or ptsG [CKO_01957] or malX [CKO_04538]

28. Protein-N(pai)-phosphohistidine:sugar N(pai)-phosphotransferase (MNXR15929_i), EC 2.7.1.69
   2 H(+) + arbutin 6-phosphate + Protein histidine <-> hydroquinone O-beta-D-glucopyranoside + Protein N(pi)-phospho-L-histidine  (intracellular)
   Genes: CKO_RS00140 [CKO_00029] or crr [CKO_00375] or ascF [CKO_04070]

29. Protein-N(pai)-phosphohistidine:sugar N(pai)-phosphotransferase (MNXR59641_i), EC 2.7.1.69
   2 H(+) + salicin-6-phosphate + Protein histidine <-> salicin + Protein N(pi)-phospho-L-histidine  (intracellular)
   Genes: crr [CKO_00375] or ascF [CKO_04070]

30. alpha-D-Glucose 1-phosphate 1,6-phosphomutase (MNXR34277_i), EC 5.4.2.10, 5.4.2.2, 5.4.2.5, 5.4.2.6, 5.4.2.8
   alpha-D-glucose 6-phosphate(2-) <-> alpha-D-glucose 1-phosphate(2-)  (intracellular)
   Genes: pgm [CKO_02471] or MetaCyc_GJ8L_2466_MONOMER

31. alpha-D-glucose-1-phosphate phosphohydrolase (MNXR35543_i), EC 3.1.3.10
   H2O + alpha-D-glucose 1-phosphate(2-) <-> phosphate + alpha-D-glucose  (intracellular)
   Genes: agp [CKO_02049]

32. D-glucose 1-epimerase (MNXR6549_i), EC 5.1.3.3
   beta-D-glucose <-> alpha-D-glucose  (intracellular)
   Genes: galM [CKO_02379] or MetaCyc_GJ8L_2375_MONOMER

33. ATP:alpha-D-glucose 6-phosphotransferase (MNXR14890_i), EC 2.7.1.1, 2.7.1.2
   H(+) + alpha-D-glucose 6-phosphate(2-) + ADP <-> ATP + alpha-D-glucose  (intracellular)
   Genes: glk [CKO_00412]

34. alpha-D-Glucose 6-phosphate phosphohydrolase (MNXR14892_i), EC 3.1.3.9
   H2O + alpha-D-glucose 6-phosphate(2-) <-> phosphate + alpha-D-glucose  (intracellular)
   Genes: glk [CKO_00412]

35. Polyphosphate:D-glucose 6-phosphotransferase (MNXR14977_i), EC 2.7.1.63
   an oligophosphate + alpha-D-glucose <-> an oligophosphate + alpha-D-glucose 6-phosphate(2-)  (intracellular)
   Genes: glk [CKO_00412]

36. Polyphosphate:D-glucose 6-phosphotransferase (MNXR14975_i), EC 2.7.1.63
   beta-D-glucose + an oligophosphate <-> an oligophosphate + beta-D-glucose 6-phosphate(2-)  (intracellular)
   Genes: glk [CKO_00412]

37. D-glucose-6-phosphate aldose-ketose-isomerase (MNXR31472_i), EC 5.3.1.9
   beta-D-fructofuranose 6-phosphate(2-) <-> beta-D-glucose 6-phosphate(2-)  (intracellular)
   Genes: pgi [CKO_03893] or MetaCyc_GJ8L_3884_MONOMER

38. ATP:beta-D-glucose 6-phosphotransferase (MNXR5673_i), EC 2.7.1.1, 2.7.1.2
   H(+) + beta-D-glucose 6-phosphate(2-) + ADP <-> beta-D-glucose + ATP  (intracellular)
   Genes: glk [CKO_00412] or MetaCyc_GJ8L_412_MONOMER

39. ADP:D-glucose 6-phosphotransferase (MNXR18585_i), EC 2.7.1.147
   H(+) + AMP + beta-D-glucose 6-phosphate(2-) <-> beta-D-glucose + ADP  (intracellular)
   Genes: glk [CKO_00412]

40. alpha-D-Glucose 6-phosphate ketol-isomerase (MNXR6501_i), EC 5.1.3.15, 5.3.1.9
   alpha-D-glucose 6-phosphate(2-) <-> beta-D-glucose 6-phosphate(2-)  (intracellular)
   Genes: pgi [CKO_03893] or CKO_RS07670 [CKO_01801]

41. Arbutin 6-phosphate glucohydrolase (MNXR15930_i), EC 3.2.1.86
   H2O + arbutin 6-phosphate <-> hydroquinone + beta-D-glucose 6-phosphate(2-)  (intracellular)
   Genes: CKO_RS01315 [CKO_00292] or CKO_RS07500 [CKO_01759] or CKO_RS17420 [CKO_04071] or bglA [CKO_04265] or MetaCyc_GJ8L_292_MONOMER

42. Salicin 6-phosphate glucohydrolase (MNXR54928_i), EC 3.2.1.86
   H2O + salicin-6-phosphate <-> salicyl alcohol + beta-D-glucose 6-phosphate(2-)  (intracellular)
   Genes: CKO_RS01315 [CKO_00292] or CKO_RS07500 [CKO_01759] or CKO_RS17420 [CKO_04071] or bglA [CKO_04265] or MetaCyc_GJ8L_292_MONOMER

43. ADP:D-glucose 6-phosphotransferase (MNXR18584_i), EC 2.7.1.147
   H(+) + AMP + alpha-D-glucose 6-phosphate(2-) <-> ADP + alpha-D-glucose  (intracellular)
   Genes: glk [CKO_00412]

44. D-Glucose-1-phosphate:D-glucose-1-phosphate 6-phosphotransferase (MNXR35545_i), EC 2.7.1.41
   alpha-D-glucose 1,6-bisphosphate(4-) + alpha-D-glucose <-> 2 alpha-D-glucose 1-phosphate(2-)  (intracellular)
   Genes: agp [CKO_02049]

45. ADP:D-fructose-6-phosphate 1-phosphotransferase (MNXR39702_i), EC 2.7.1.146
   H(+) + AMP + D-fructofuranose 1,6-bisphosphate(4-) <-> ADP + beta-D-fructofuranose 6-phosphate(2-)  (intracellular)
   Genes: pfkB [CKO_01748] or glpX [CKO_03075] or pfkA [CKO_03085] or fbp [CKO_03598]

46. 3-phospho-D-glycerate 1,2-phosphomutase (MNXR1775_i), EC 5.4.2.1, 5.4.2.4
   H(+) + 2,3-bisphosphonato-D-glycerate(5-) <-> 3-phosphonato-D-glyceroyl phosphate(4-)  (intracellular)
   Genes: MetaCyc_GJ8L_2377_MONOMER or MetaCyc_GJ8L_5052_MONOMER

47. ATP:3-phospho-D-glycerate 1-phosphotransferase (MNXR4189_i), EC 2.7.2.3
   3-phosphonato-D-glyceroyl phosphate(4-) + ADP <-> 3-phospho-D-glycerate + ATP  (intracellular)
   Genes: pgk [CKO_04296] or MetaCyc_GJ8L_4282_MONOMER